iCN718 strain model 470.771: ARG transport
Organism: Acinetobacter baumannii strain 470.771
3 reactions and 1 gene.

1. L arganine reversible transport via proton symport (ARGt2r)
   L-Arginine [extracellular space] + H+ [extracellular space] -> L-Arginine [cytosol] + H+ [cytosol]

2. L-arginine transport via ABC system (ARGabc), EC 3.6.3.21
   L-Arginine [extracellular space] + ATP C10H12N5O13P3 [cytosol] + H2O [cytosol] -> ADP C10H12N5O10P2 [cytosol] + L-Arginine [cytosol] + H+ [cytosol] + Phosphate [cytosol]

3. Arginine/ornithine antiporter (ARGORNt7)
   L-Arginine [extracellular space] + Ornithine [cytosol] -> L-Arginine [cytosol] + Ornithine [extracellular space]
   Genes: ABAYE2872